Alternate Carbon Metabolism in an organism or community that the file does not name
Subsystem of Skeletal Muscle ['T3(81437)'] (ACabbia/tissueModels-distance), a genome-scale metabolic model of an organism or community that the file does not name. It holds 23 reactions and 45 genes.
The model file names no subsystems; reactions are grouped by the subsystem or pathway that their identifiers have in BiGG, VMH, KEGG or MetaCyc, so a group may be only a fragment of its pathway.

- ATP(4-) + coenzyme A(4-) + propionate => ADP(3-) + hydrogenphosphate + propionyl-CoA(4-) in the cytoplasm. acetate-CoA ligase (ADP-forming) (EC 6.2.1.13), encoded by HGNC:15814.
- N-acetyl-D-glucosamine 6-phosphate(2-) + water => acetate + D-glucosamine 6-phosphate in the cytoplasm. N-acetylglucosamine-6-phosphate deacetylase (EC 3.5.1.25), encoded by HGNC:24262.
- D-glucosamine 6-phosphate + water => D-fructose 6-phosphate(2-) + ammonium in the cytoplasm. glucosamine-6-phosphate deaminase (EC 3.5.99.6), encoded by HGNC:21526 or HGNC:4417.
- D-mannose 6-phosphate <=> D-fructose 6-phosphate(2-) in the cytoplasm. mannose-6-phosphate isomerase (EC 5.3.1.8), encoded by HGNC:7216.
- methanol + NAD(1-) <=> formaldehyde + proton + NADH(2-) in the cytoplasm. alcohol dehydrogenase (methanol) (EC 1.1.1.244), encoded by HGNC:16354 or (HGNC:249 and HGNC:250) or (HGNC:249 and HGNC:251) or HGNC:249 or (HGNC:250 and HGNC:251) or HGNC:250 or HGNC:251 or HGNC:252 or HGNC:253 or HGNC:255 or HGNC:256 or HGNC:28697.
- aldehydo-N-acetyl-D-mannosamine + ATP(4-) => N-acetyl-D-mannosamine 6-phosphate(2-) + ADP(3-) + proton in the cytoplasm. N-acetyl-D-mannosamine kinase (EC 2.7.1.60), encoded by HGNC:17174 or HGNC:23657.
- ATP(4-) + 2-deoxy-D-ribose => 2-deoxy-D-ribose 5-phosphate(2-) + ADP(3-) + proton in the cytoplasm. Deoxyribokinase (EC 2.7.1.15), encoded by HGNC:30325.
- 2-deoxy-D-ribose 5-phosphate(2-) => acetaldehyde + glyceraldehyde 3-phosphate(2-) in the cytoplasm. deoxyribose-phosphate aldolase (EC 4.1.2.4), encoded by HGNC:24269.
- acetaldehyde + water + NAD(1-) => acetate + 2 proton + NADH(2-) in the cytoplasm. aldehyde dehydrogenase (acetaldehyde, NAD) (EC 1.2.1.3, 1.2.1.5), encoded by HGNC:15472 or HGNC:402 or HGNC:403 or HGNC:405 or HGNC:407 or HGNC:409 or HGNC:410 or HGNC:411 or HGNC:412 or HGNC:877.
- acetaldehyde + water + NADP(3-) => acetate + 2 proton + NADPH(4-) in the cytoplasm. aldehyde dehydrogenase (acetaldehyde, NADP) (EC 1.2.1.-, 1.2.1.4, 1.2.1.5), encoded by HGNC:15472 or HGNC:403 or HGNC:405 or HGNC:407 or HGNC:410 or HGNC:411 or HGNC:412.
- proton + 3-hydroxypyruvate + NADPH(4-) => D-glycerate + NADP(3-) in the cytoplasm. Hydroxypyruvate reductase (NADPH) (EC 1.1.1, 1.1.1.79, 1.1.1.81), encoded by HGNC:4570.
- proton + (R)-lactaldehyde + NADPH(4-) => (R)-propane-1,2-diol + NADP(3-) in the cytoplasm. Propane-1,2-diol:NADP+ 1-oxidoreductase (EC 1.1.1), encoded by HGNC:380 or HGNC:381 or HGNC:389.
- ATP(4-) + glycerol => ADP(3-) + sn-glycerol 3-phosphate(2-) + proton in the cytoplasm. glycerol kinase (EC 2.7.1.30), encoded by HGNC:4289 or HGNC:4291.
- ATP(4-) + D-mannose => ADP(3-) + proton + D-mannose 6-phosphate in the cytoplasm. hexokinase (D-mannose:ATP) (EC 2.7.1.1, 2.7.1.7), encoded by HGNC:23302 or HGNC:4195 or HGNC:4922 or HGNC:4923 or HGNC:4925.
- D-mannose 1-phosphate <=> D-mannose 6-phosphate in the cytoplasm. phosphomannomutase (EC 5.4.2.8), encoded by HGNC:8906 or HGNC:9114 or HGNC:9115.
- ATP(4-) + D-fructose => ADP(3-) + D-fructose 6-phosphate(2-) + proton in the cytoplasm. hexokinase (D-fructose:ATP) (EC 2.7.1.1, 2.7.1.4), encoded by HGNC:23302 or HGNC:4195 or HGNC:4922 or HGNC:4923 or HGNC:4925.
- water + (S)-lactaldehyde + NAD(1-) => 2 proton + (S)-lactate + NADH(2-) in the cytoplasm. lactaldehyde dehydrogenase (EC 1.2.1.22), encoded by HGNC:15472 or HGNC:402 or HGNC:403 or HGNC:405 or HGNC:409 or HGNC:410 or HGNC:411 or HGNC:412 or HGNC:877.
- ATP(4-) + coenzyme A(4-) + phenylacetate => AMP(2-) + phenylacetyl-CoA(4-) + diphosphate(3-) in the cytoplasm. phenylacetate-CoA ligase (EC 6.2.1.30), no gene assigned.
- alpha-D-ribose 1-phosphate(2-) <=> alpha-D-ribofuranose 5-phosphate in the cytoplasm. phosphopentomutase (EC 5.4.2, 5.4.2.2, 5.4.2.7), encoded by HGNC:8905 or HGNC:8906.
- ATP(4-) + D-ribose => ADP(3-) + proton + alpha-D-ribofuranose 5-phosphate in the cytoplasm. ribokinase (EC 2.7.1.15), encoded by HGNC:30325.
- UDP-D-glucose(2-) <=> UDP-D-galactose(2-) in the cytoplasm. UDPglucose 4-epimerase (EC 5.1.3.2), encoded by HGNC:4116.
- alpha-D-galactose 1-phosphate(2-) + UDP-D-glucose(2-) <=> alpha-D-glucose 1-phosphate(2-) + UDP-D-galactose(2-) in the cytoplasm. UDPglucose--hexose-1-phosphate uridylyltransferase (EC 2.7.7.12), encoded by HGNC:4135.
- alpha-D-glucose 1-phosphate(2-) <=> D-glucopyranose 6-phosphate(2-) in the cytoplasm. phosphoglucomutase (EC 5.4.2.2, 5.4.2.5, 5.4.2.8), encoded by HGNC:8905 or HGNC:8906.